lane121s003972_bin.2.s (franciscozorrilla/soil_auxo): Alanine and Aspartate Metabolism
Organism: an organism or community that the file does not name
9 reactions and 14 genes.
The model file names no subsystems; reactions are grouped by the subsystem or pathway that their identifiers have in BiGG, VMH, KEGG or MetaCyc, so a group may be only a fragment of its pathway.

1. Alanine racemase (ALAR), EC 5.1.1.1
   L-Alanine ⇌ D-Alanine  (cytosol)
   Genes: NODE_1125_length_1268_cov_2_166247_1 or NODE_1187_length_1187_cov_2_401802_2 or NODE_275_length_3549_cov_3_595334_1

2. D-Amino acid dehydrogenase (DAAD), EC 1.4.99.1
   D-Alanine + FAD + H2O → FADH2 + Ammonium + Pyruvate  (cytosol)
   Genes: NODE_1187_length_1187_cov_2_401802_1

3. L-alanine transaminase (ALATA_L), EC 2.6.1.2
   2-Oxoglutarate + L-Alanine ⇌ L-Glutamate + Pyruvate  (cytosol)
   Genes: NODE_37_length_7147_cov_2_123621_1 or NODE_534_length_2392_cov_1_939957_2

4. Aspartate transaminase (ASPTA), EC 2.6.1.1
   2-Oxoglutarate + L-Aspartate ⇌ L-Glutamate + Oxaloacetate  (cytosol)
   Genes: NODE_605_length_2200_cov_3_329722_2 or NODE_812_length_1743_cov_2_755102_1

5. L-asparaginase (ASNNpp), EC 3.5.1.1, 3.5.1.38, 3.5.5.4
   L-Asparagine + H2O → L-Aspartate + Ammonium  (periplasm)
   Genes: NODE_879_length_1632_cov_2_451447_1

6. L-asparaginase (ASNN), EC 3.5.1.1, 3.5.1.38, 3.5.5.4
   L-Asparagine + H2O → L-Aspartate + Ammonium  (cytosol)
   Genes: NODE_1045_length_1361_cov_1_788941_2

7. Asparagine synthase (glutamine-hydrolysing) (ASNS1), EC 6.3.5.4
   L-Aspartate + ATP + L-Glutamine + H2O → AMP + L-Asparagine + L-Glutamate + H+ + Diphosphate  (cytosol)
   Genes: NODE_788_length_1794_cov_2_546884_1 or NODE_788_length_1794_cov_2_546884_2

8. Asparagine synthetase (ASNS2), EC 6.3.1.1, 6.3.5.4
   L-Aspartate + ATP + Ammonium → AMP + L-Asparagine + H+ + Diphosphate  (cytosol)
   Genes: NODE_568_length_2291_cov_2_958446_2

9. L-aspartase (ASPT), EC 4.3.1.1
   L-Aspartate → Fumarate + Ammonium  (cytosol)
   Genes: NODE_11_length_10536_cov_2_838321_3